L-leucine degradation I in an organism or community that the file does not name
Subsystem of filtered-Reactions.tbl (DriesClose/Validation-PaRMMoSaHN), a genome-scale metabolic model of an organism or community that the file does not name. It holds 9 reactions and 15 genes.

1. L-Leucine:2-oxoglutarate aminotransferase, EC 2.6.1.42
   2-Oxoglutarate + L-Leucine ⇌ L-Glutamate + 4MOP  (cytosol)
   Genes: NOEMGP_12645
   KEGG R01090; MetaNetX MNXR96229

2. L-Valine:2-oxoglutarate aminotransferase, EC 2.6.1.42
   2-Oxoglutarate + L-Valine ⇌ L-Glutamate + 3-Methyl-2-oxobutanoate  (cytosol)
   Genes: NOEMGP_12645
   KEGG R01214; MetaNetX MNXR96230

3. L-Isoleucine:2-oxoglutarate aminotransferase, EC 2.6.1.42
   2-Oxoglutarate + L-Isoleucine ⇌ L-Glutamate + 3MOP  (cytosol)
   Genes: NOEMGP_12645
   KEGG R02199; MetaNetX MNXR96228

4. (S)-3-methyl-2-oxopentanoate:NAD+ 2-oxidoreductase (CoA-methylbutanoylating), EC 1.2.1.25
   NAD + CoA + 3MOP → CO2 + NADH + 2-Methylbutyryl-CoA  (cytosol)
   Genes: NOEMGP_03850 or NOEMGP_05915
   MetaNetX MNXR102174

5. 3-methyl-2-oxobutanoate:NAD+ oxidoreductase (CoA-mehtylpropanoylating), EC 1.2.1.25
   NAD + CoA + 3-Methyl-2-oxobutanoate → CO2 + NADH + Isobutyryl-CoA  (cytosol)
   Genes: NOEMGP_03850 or NOEMGP_05915
   KEGG R01210; MetaNetX MNXR102173

6. 4-methyl-2-oxopentanoate:NAD+ oxidoreductase (CoA-mehtylpropanoylating), EC 1.2.1.25
   NAD + CoA + 4MOP → CO2 + NADH + Isovaleryl-CoA  (cytosol)
   Genes: NOEMGP_03850 or NOEMGP_05915
   KEGG R01651; MetaNetX MNXR102172

7. 3-Methylbutanoyl-CoA:(acceptor) 2,3-oxidoreductase, EC 1.3.8.4
   H+ + FAD + Isovaleryl-CoA → FADH2 + Dimethylacryloyl-CoA  (cytosol)
   Genes: NOEMGP_08315 or NOEMGP_09935 or NOEMGP_10630 or NOEMGP_10690 or NOEMGP_13935
   KEGG R04095; MetaNetX MNXR95318

8. 3-Methylcrotonoyl-CoA:carbon-dioxide ligase (ADP-forming), EC 6.4.1.4
   ATP + H2CO3 + Dimethylacryloyl-CoA → H+ + ADP + Phosphate + 3-Methylglutaconyl-CoA  (cytosol)
   Genes: (NOEMGP_04045 or NOEMGP_11075) and NOEMGP_14455
   KEGG R04138; MetaNetX MNXR101411

9. (S)-3-Hydroxy-3-methylglutaryl-CoA hydro-lyase (trans-3-methylglutaconyl-CoA-forming), EC 4.2.1.18
   HMG-CoA ⇌ H2O + 3-Methylglutaconyl-CoA  (cytosol)
   Genes: NOEMGP_10640 or NOEMGP_10675 or NOEMGP_14210 or NOEMGP_15035
   KEGG R02085; MetaNetX MNXR107307